160.25 (emmamglass/Bacterial_Pathogens_GENRE_Database), a genome-scale metabolic model of Treponema pallidum: subsystems with one or two reactions
The model file names no subsystems; reactions are grouped by the subsystem or pathway that their identifiers have in BiGG, VMH, KEGG or MetaCyc, so a group may be only a fragment of its pathway.
Identifiers like tpu:TPADAL_0357 are KEGG genes, often of other species, which seem to stand in for this genome's matching genes.

- BIOT + ATP -> Biotinyl-5-AMP + PPi in the cytosol. Biotin:CoA ligase (AMP-forming) (EC 6.2.1.11, 6.3.4.10, 6.3.4.11), encoded by tpu:TPADAL_0357 or dga:DEGR_01000.
- Apo-[carboxylase] + Biotinyl-5-AMP <-> Holo-[carboxylase] + AMP + 2 H+ in the cytosol. Biotinyl-5'-AMP:apo-[carboxylase] ligase (AMP-forming) (EC 6.3.4.10, 6.3.4.11, 6.3.4.15), encoded by tpu:TPADAL_0357 or dga:DEGR_01000.
Subsystem: Biotin metabolism

- 2-Oxepanone + H2O -> 6-Hydroxyhexanoate + H+ in the cytosol. epsilon-Caprolactone lactonohydrolase (EC 3.1.1.-, 3.1.1.17), encoded by tpw:TPANIC_0935.
Subsystem: Caprolactam degradation

- Palmitate + ATP + CoA -> Palmitoyl-CoA + PPi + AMP + H+ in the cytosol. Acyl-Coenzyme A Ligase (EC 6.2.1.3), encoded by tpa:TP_0145 or tpl:TPCCA_0812.
Subsystem: Fatty acid biosynthesis

- L-Lysine <-> L-beta-Lysine in the cytosol. L-Lysine 2,3-aminomutase (EC 5.4.3.2), encoded by tpu:TPADAL_0121.
- L-Lysine + H+ -> Cadaverine + CO2 in the cytosol. L-Lysine Carboxy-Lyase (Cadaverine-Forming) (EC 4.1.1.18), no gene assigned.
Subsystem: Lysine degradation

- meso-2,6-Diaminopimelate + UDP-N-acetylmuramoyl-L-alanyl-D-glutamate + ATP -> UDP-N-acetylmuramoyl-L-alanyl-D-gamma-glutamyl-meso-2-6-diaminopimelate + ADP + Phosphate + H+ in the cytosol. Udp-N-Acetylmuramoyl-L-Alanyl-D-Glutamate:(L)-Meso-2,6-Diaminoheptanedioate Gamma-Ligase (Adp-Forming) (EC 6.3.2.13), encoded by tpa:TP_0933.
- Ala-Ala + UDP-N-acetylmuramoyl-L-alanyl-D-gamma-glutamyl-meso-2-6-diaminopimelate + ATP <-> ADP + Phosphate + H+ + UDP-N-acetylmuramoyl-L-alanyl-D-glutamyl-6-carboxy-L-lysyl-D-alanyl- D-alanine in the cytosol. UDP-N-acetylmuramoyl-L-alanyl-D-glutamyl-meso-2,6-diaminopimeloyl-D-alanyl-D-alanine synthetase (EC 6.3.2.10, 6.3.2.15), encoded by slac:SKTS_14590 or hmo:HM1_1592 or tpa:TP_0386 or halk:CUU95_12670.
Subsystem: Lysine biosynthesis

- Acrylamide + H2O -> Acrylate + NH3 in the cytosol. Acrylamidase (EC 3.5.1.4), encoded by vei:Veis_0353.
Subsystem: Styrene degradation

- Indole-3-acetamide + H2O -> Indoleacetate + NH3 in the cytosol. Indole Acetamide Hydrolase (EC 3.5.1.4), encoded by vei:Veis_0353.
Subsystem: Tryptophan metabolism

- Benzamide + H2O -> Benzoate + NH3 in the cytosol. Acylamide aminohydrolase (EC 3.5.1.4), encoded by vei:Veis_0353.
- Vanillin + H2O + NAD <-> Vanillate + NADH + 2 H+ in the cytosol. vanillin:NAD oxidoreductase (EC 1.2.1.67), encoded by pstg:E8M01_18255.
Subsystem: Aminobenzoate degradation

- Malonyl-CoA + H+ -> Acetyl-CoA + CO2 in the cytosol. Malonyl-CoA Decarboxylase (EC 4.1.1.9), encoded by sme:SMa0151.
Subsystem: beta-Alanine metabolism

- L-Alanine <-> D-Alanine in the cytosol. ALAR (EC 5.1.1.1), encoded by tpw:TPANIC_0681.
- ATP + 2 D-Alanine -> ADP + Phosphate + H+ + Ala-Ala in the cytosol. ALAALAr (EC 6.3.2.4), encoded by gme:Gmet_0415 or tpa:TP_0670.
Subsystem: D-Alanine metabolism

- L-Malate <-> Fumarate + H2O in the cytosol. Fumarate Hydratase (EC 4.2.1.2), encoded by ccv:CCV52592_0433.
- Q + Succinate <-> QH2 + Fumarate in the cytosol. Complex_II (EC 1.3.5.1), encoded by abae:CL176_02520.
Subsystem: Citrate cycle (TCA cycle)

- UDP-2,3-bis(3-hydroxytetradecanoyl)glucosamine + Lipid X <-> Lipid A disaccharide + UDP in the cytosol. Udp-2,3-Bis(3-Hydroxytetradecanoyl)Glucosamine:2,3-Bis-(3-Hydroxytetradecanoyl)-Alpha-D-Glucosaminyl-1-Phosphate 2,3-Bis(3-Hydroxytetradecanoyl)-Glucosaminyltransferase (EC 2.4.1.182), encoded by bacc:BRDCF_p905.
Subsystem: Lipopolysaccharide biosynthesis

- Succinate + NAD <-> NADH + H+ + Fumarate in the cytosol. Nadh-Dependent Fumarate Reductase (EC 1.3.1.6), encoded by aae:aq_835.
Subsystem: Carbon fixation pathways in prokaryotes

- H2O + 3-phosphoadenylylsulfate -> Phosphate + APS in the cytosol. 3'-Phospho-5'-Adenylyl Sulfate 3'-Phosphohydrolase (EC 3.1.3.7), encoded by tye:THEYE_A1886 or tpa:TP_0436.
Subsystem: Sulfur metabolism

- Molybdate + 5'-O-{[({[(5aR,8R,9aR)-2-amino-4-oxo-6-sulfanyl-7-sulfido-3,5,5a,8,9a,10-hexahydro-4H-pyrano[3,2-g]pteridin-8-yl]methoxy}phosphinato)oxy]phosphinato}adenosine + H+ <-> Mo-molybdopterin + H2O + AMP in the cytosol. Adenylyl-Molybdopterin:Molybdate Molybdate Transferase (Amp-Forming) (EC 2.10.1.1), encoded by iva:Isova_2221 or aai:AARI_04680.
Subsystem: molybdenum cofactor biosynthesis

- cis-3-Chloro-2-propene-1-ol + NAD <-> cis-3-Chloroallyl aldehyde + NADH + H+ in the cytosol. cis-3-Chloro-2-propene-1-ol:NAD+ oxidoreductase (EC 1.1.1.1), encoded by calo:Cal7507_3911.
- Ethyne + H2O + ATP + H+ + Reducedferredoxin <-> Ethylene + ADP + Phosphate + Oxidizedferredoxin in the cytosol. Reduced Ferredoxin:Acetylene Oxidoreductase (Atp-Hydrolysing) (EC 1.18.6.1), encoded by mzi:HWN40_01995.
Subsystem: Chloroalkane and chloroalkene degradation

- (2-Naphthyl)methanol + NAD <-> 2-Naphthaldehyde + NADH + H+ in the cytosol. Alcohol:Nad+ Oxidoreductase (EC 1.1.1.1), encoded by calo:Cal7507_3911.
- 1-Naphthalenemethanol + NAD <-> 1-Naphthaldehyde + NADH + H+ in the cytosol. 1-Hydroxymethylnaphthalene:Nad+ Oxidoreductase (EC 1.1.1.1), encoded by calo:Cal7507_3911.
Subsystem: Naphthalene degradation

- 1-Alcohol + NAD <-> RCHO + NADH + H+ in the cytosol. primary_alcohol:NAD+ oxidoreductase (EC 1.1.1.1, 1.1.1.71), encoded by calo:Cal7507_3911.
Subsystem: Fatty Acid Degradation

- 3,4-Dihydroxymandelaldehyde + NADH + H+ <-> 3,4-Dihydroxyphenylethyleneglycol + NAD in the cytosol. 3,4-Dihydroxyphenylglycolaldehyde Reductase (EC 1.1.1.1), encoded by calo:Cal7507_3911.
Subsystem: Tyrosine metabolism

- Butanal + NAD + CoA <-> Butyryl-CoA + NADH + H+ in the cytosol. butanal dehydrogenase (EC 1.2.1.10, 1.2.1.57, 1.2.1.87), encoded by calo:Cal7507_3911.
Subsystem: Butanoate metabolism

- Propionate + ATP <-> Propionyl phosphate + ADP in the cytosol. ATP:propanoate phosphotransferase (EC 2.7.2.1, 2.7.2.15), encoded by tpa:TP_0476.
- Propionyl-CoA + Phosphate <-> CoA + Propionyl phosphate in the cytosol. PTAALT-RXN (EC 2.3.1.-, 2.3.1.222, 2.3.1.8), encoded by tpa:TP_0094.
Subsystem: Propanoate metabolism

- Acetate + ATP <-> Acetylphosphate + ADP in the cytosol. Acetate Kinase (Ec:2.7.2.1) (EC 2.7.2.15), encoded by tpa:TP_0476.
- Phosphate + Acetyl-CoA <-> CoA + Acetylphosphate in the cytosol. Acetyl-Coa:Phosphate Acetyltransferase (EC 2.3.1.8), encoded by tpa:TP_0094.
Subsystem: Taurine and hypotaurine metabolism

- D-fructose-6-phosphate + Glyceraldehyde3-phosphate <-> D-Erythrose4-phosphate + D-Xylulose5-phosphate in the cytosol. Transketolase, Putative (EC 2.2.1.1), encoded by tpo:TPAMA_0560.
- Glycerone-phosphate + D-Erythrose4-phosphate <-> Sedoheptulose 1,7-bisphosphate in the cytosol. Sedoheptulose 1,7-Bisphosphate D-Glyceraldehyde-3-Phosphate-Lyase (EC 4.1.2.-, 4.1.2.13), encoded by tpa:TP_0662.
Subsystem: Carbon fixation in photosynthetic organisms

- tRNA + DMAPP <-> tRNA containing 6-isopentenyladenosine + PPi in the cytosol. delta2-isopentenyl-diphosphate:tRNA isopentenyltransferase (EC 2.5.1.75), encoded by tpa:TP_0637.
Subsystem: Zeatin biosynthesis

- Glycerone + Phosphoenolpyruvate -> Pyruvate + Glycerone-phosphate in the cytosol. Phosphoenolpyruvate:glycerone phosphotransferase (EC 2.7.1.121), encoded by mant:BHD05_11420.
Subsystem: glycerol degradation V

- (S)-4-Hydroxymandelate + FMN <-> FMNH2 + 4-Hydroxybenzoylformate in the cytosol. rxn04482, encoded by dgg:DGI_1415.
Subsystem: Biosynthesis of vancomycin group antibiotics

- Sulfatide + H2O <-> Cerebroside + Sulfate + H+ in the cytosol. Sulfatide sulfohydrolase (EC 3.1.6.1, 3.1.6.8), encoded by vir:X953_15095.
Subsystem: Sphingolipid metabolism

- Estrone 3-sulfate + H2O -> Estrone + Sulfate + H+ in the cytosol. Estrone 3-sulfate sulfohydrolase (EC 3.1.6.1, 3.1.6.2), encoded by vir:X953_15095.
Subsystem: Steroid hormone biosynthesis

- ATP + D-Glucose <-> ADP + H+ + D-glucose-6-phosphate in the cytosol. Hexokinase (EC 2.7.1.1, 2.7.1.2), encoded by tpa:TP_0505.
Subsystem: Streptomycin biosynthesis

- UDP-N-acetylglucosamine + Undecaprenylphosphate <-> Undecaprenyl diphospho N-acetyl-glucosamine + UMP in the cytosol. Udp-N-Acetyl-D-Glucosamine:Undecaprenyl-Phosphate N-Acetyl-D-Glucosamine Phosphotransferase (EC 2.7.8.33), encoded by gur:Gura_3046.
Subsystem: enterobacterial common antigen biosynthesis

- NAD + CoA + Pyruvate <-> NADH + CO2 + Acetyl-CoA in the cytosol. Pyruvate Dehydrogenase (EC 1.2.1.-, 1.2.1.M10, 1.2.4.1), encoded by dsh:Dshi_0536.
Subsystem: pyruvate fermentation to acetate and lactate I

- D-Lyxulose + ATP <-> ADP + H+ + D-Xylulose5-phosphate in the cytosol. Xylulokinase (EC 2.7.1.17), encoded by scd:Spica_0274.
Subsystem: Pentose and glucuronate interconversions

- NADH + O2 + H+ + Urate <-> H2O + NAD in the cytosol. rxn42197_c (EC 1.14.13.113), no gene assigned.
Subsystem: urate conversion to allantoin II

- H2O + 2 H+ + Citrulline <-> Ornithine + CO2 + NH3 in the cytosol. L-Citrulline N5-carbamoyldihydrolase (EC 3.5.1.20), no gene assigned.
Subsystem: L-proline biosynthesis II (from arginine)

- 2 NO <-> O2 + N2 in the cytosol. R09996, no gene assigned.
Subsystem: nitrite-dependent anaerobic methane oxidation

- L-Alanine -> Pyruvate + L-Tyrosine in the cytosol. rxn45449_c, no gene assigned.
Subsystem: L-tyrosine degradation III

- L-Alanine -> Pyruvate + L-Phenylalanine in the cytosol. rxn48224_c, no gene assigned.
Subsystem: L-phenylalanine degradation III

- 4 Pyruvate + 3 Cadaverine <-> Aphylline + 3 H2O + 4 L-Alanine + H+ in the cytosol. RXN-8688, no gene assigned.
- Aphylline <-> Lupanine in the cytosol. RXN-8692, no gene assigned.
Subsystem: lupanine biosynthesis

- L-Glutamate -> L-Glutamine + Chorismate in the cytosol. rxn47399_c (EC 2.6.1.85), no gene assigned.
Subsystem: superpathway of chorismate metabolism

- ADP + H+ -> ATP + PAN in the cytosol. type III pantothenate kinase (EC 2.7.1.33), no gene assigned.
Subsystem: superpathway of coenzyme A biosynthesis III (mammals)

- L-Inositol + CDP-diacylglycerol <-> 1-Phosphatidyl-myo-inositol + CMP + H+ in the cytosol. CDPdiacylglycerol:myo-inositol 3-phosphatidyltransferase (EC 2.7.8.11), no gene assigned.
- H2O + 1-Phosphatidyl-myo-inositol <-> H+ + Inositol 1-phosphate + 1,2-Diacyl-sn-glycerol in the cytosol. 1-Phosphatidyl-D-myo-inositol inositolphosphohydrolase (EC 3.1.4.3, 4.6.1.13), no gene assigned.
Subsystem: Inositol phosphate metabolism

- 2 Fe2+ [extracellular] <-> 2 Fe2+ [cytosol]. RXN-9458.ce, no gene assigned.
Subsystem: iron reduction and absorption

- L-Glutamine + ribose-5-phosphate + Glyceraldehyde3-phosphate -> 3 H2O + Phosphate + Pyridoxal phosphate + L-Glutamate + H+ in the cytosol. Pyridoxal 5'-Phosphate Synthase (Glutamine Hydrolyzing) (EC 4.3.3.6), no gene assigned.
Subsystem: pyridoxal 5'-phosphate biosynthesis II

- AcDMPT-L-Alanyl-PhsB + ATP + L-Alanine <-> PPi + AMP + H+ in the cytosol. rxn42801_c, no gene assigned.
Subsystem: phosphinothricin tripeptide biosynthesis

- ATP + L-Leucine + AcDMPT-L-Alanyl-PhsB <-> PPi + AMP + H+ in the cytosol. rxn44117_c, no gene assigned.
Subsystem: phosalacine biosynthesis

- Ornithine -> NH3 + L-Proline in the cytosol. L-Ornithine Ammonia-Lyase (Cyclizing, L-Proline-Forming) (EC 4.3.1.12), no gene assigned.
Subsystem: L-arginine degradation VII (arginase 3 pathway)

- CoA + H+ -> Acetyl-CoA + D-Glucosamine phosphate in the cytosol. rxn46643_c (EC 2.3.1.4), no gene assigned.
Subsystem: UDP-N-acetyl-D-galactosamine biosynthesis II

- 11 NADPH + S-Adenosyl-L-methionine + Acetyl-CoA + 18 H+ + 8 Malonyl-CoA -> 6 H2O + 11 NADP + 9 CoA + 8 CO2 + S-Adenosyl-homocysteine + Dihydromonacolin L in the cytosol. Acyl-Coa:Malonyl-Coa C-Acyltransferase (Decarboxylating, Oxoacyl- And Enoyl-Reducing, Thioester-Hydrolysing) (EC 2.3.1.161), no gene assigned.
Subsystem: lovastatin biosynthesis

- D-Glucose [extracellular] + H+ [extracellular] <-> D-Glucose [cytosol] + H+ [cytosol]. D-glucose transport in via proton symport, no gene assigned.
Subsystem: 1,3-propanediol biosynthesis (engineered)

- H2O + ATP + 7 H+ + N2 + 6 Reduced-flavodoxins <-> ADP + Phosphate + 2 NH3 + 6 Oxidized-flavodoxins in the cytosol. Reduced Flavodoxin:Dinitrogen Oxidoreductase (Atp-Hydrolysing) (EC 1.19.6.1), no gene assigned.
Subsystem: nitrogen fixation II (flavodoxin)

- NAD + 2 H2 + 2 Oxidized-ferredoxins <-> NADH + 3 H+ + 2 Reduced-ferredoxins in the cytosol. bifurcating [FeFe] hydrogenase (EC 1.12.1.4), no gene assigned.
Subsystem: hydrogen production I